Exchange/demand reaction in Enterococcus faecium E6012
Subsystem of AGORA2 Enterococcus faecium E6012, a genome-scale metabolic model of Enterococcus faecium E6012, version 2.01. It holds 487 reactions and 117 genes.

- ATP + H2O -> ADP + H+ + phosphate in the cytosol. Demand for ATP, Cytosolic, no gene assigned.
- -> DNA replication in the cytosol. DNA replication, encoded by OMA_RS14275 and OMA_RS15125 and OMA_RS13990 and OMA_RS19000 and unknown gene and OMA_RS14230 and OMA_RS15600 and unknown gene and OMA_RS15110 and (OMA_RS10485 or OMA_RS19720) and OMA_RS14235 and OMA_RS13495 and OMA_RS14165 and (OMA_RS17845 or OMA_RS17080 or OMA_RS15135) and (OMA_RS12055 or OMA_RS21390) and OMA_RS14040 and OMA_RS15105 and OMA_RS13995 and (OMA_RS20350 or OMA_RS11810) and OMA_RS08050 and OMA_RS15120 and OMA_RS11805 and OMA_RS08075.
- -> Protein biosynthesis in the cytosol. Protein biosynthesis, encoded by OMA_RS15405 and OMA_RS07990 and OMA_RS18860 and OMA_RS19695 and OMA_RS10425 and OMA_RS13320 and OMA_RS08205 and OMA_RS15420 and OMA_RS11095 and OMA_RS19755 and OMA_RS15715 and OMA_RS13045 and OMA_RS16185 and OMA_RS19160 and OMA_RS11825 and OMA_RS15455 and OMA_RS19405 and OMA_RS15140 and OMA_RS18990 and OMA_RS15410 and OMA_RS11820 and OMA_RS15425 and (OMA_RS17515 or OMA_RS10300) and OMA_RS17565 and OMA_RS15430 and OMA_RS09880 and OMA_RS13325 and OMA_RS11815 and OMA_RS18490 and OMA_RS18885 and OMA_RS13330 and OMA_RS15495 and OMA_RS15350 and OMA_RS15445 and OMA_RS15130 and OMA_RS15395 and OMA_RS21460 and OMA_RS09670 and OMA_RS15150 and OMA_RS10445 and OMA_RS15370 and OMA_RS11090 and OMA_RS15400 and unknown gene and OMA_RS10840 and OMA_RS08195 and OMA_RS15435 and OMA_RS13490 and OMA_RS17560 and OMA_RS15375 and OMA_RS09675 and OMA_RS15465 and OMA_RS08380 and OMA_RS15355 and OMA_RS15460 and OMA_RS09625 and OMA_RS15850 and OMA_RS10075 and OMA_RS10100 and OMA_RS15385 and OMA_RS15470 and OMA_RS15490 and (OMA_RS15440 or OMA_RS15975) and OMA_RS15450 and OMA_RS15030 and OMA_RS16190 and OMA_RS19400 and OMA_RS15500 and OMA_RS17555 and OMA_RS15540 and OMA_RS15100 and OMA_RS15510 and OMA_RS15415 and OMA_RS16740 and OMA_RS19170 and OMA_RS15380 and OMA_RS15390.
- -> RNA transcription in the cytosol. RNA transcription, encoded by OMA_RS18030 and (OMA_RS14765 or OMA_RS19490 or OMA_RS17175) and OMA_RS14270 and OMA_RS15505 and OMA_RS14135 and OMA_RS19485 and OMA_RS15595 and unknown gene and OMA_RS10495 and OMA_RS18035 and OMA_RS10095 and OMA_RS15095 and unknown gene.
Boundary reactions, cytosol, leaves the system: 2-(Hydroxymethyl)phenol; 4-Hydroxy-benzyl alcohol; 5-deoxyribose; Hydroquinone; Sodium; teichuronic acid (GlcA + GalNac, 45 repeating unit).
Boundary reactions, cytosol, both ways: 4,5-dihydroxy-2,3-pentanedione; Produced biomass; Peptidoglycan polymer (n-1 subunits).
Boundary reactions, extracellular space, both ways: 1,2-Diacyl-sn-glycerol (dioctadecanoyl, n-C18:0); 1,5-Diaminopentane; 1-hydroxy S-ibuprofen; 1-hydroxy S-ibuprofen-glucuronide; 1-OH-midazolam-glucuronide; 1-OH-midazolam; 2-hydroxy-atorvastatin-acid / ortho-hydroxy-atorvastatin acid; 2-hydroxy-atorvastatin-acyl-glucuronide; 2-hydroxy-atorvastatin-lactone / ortho-hydroxy-atorvastatin lactone; 2-hydroxy-atorvastatin-lactone-glucuronide; 2-hydroxy-S-ibuprofen; 2-hydroxy S-ibuprofen-glucuronide; 2-Oxobutanoate; 2-Hydroxycarbamazepine; 2-Hydroxy Carbamazepine Glucuronide; 2-Hydroxymetronidazole; 2-Hydroxymetronidazole Glucuronide; L-dopa; 3-hydroxy S-ibuprofen; 3-hydroxy S-ibuprofen-glucuronide; 3-methoxy-acetaminophen; 3-Hydroxycarbamazepine; 3-Hydroxy Carbamazepine Glucuronide; 3-Hydroxydesloratadine; 3-Hydroxydesloratadine Glucuronide; 3-Hydroxy N-Desethylamiodarone (3-Hydroxy_MDEA) (M8); 3-Hydroxy N-Desethylamiodarone Glucuronide (3-Hydroxy_MDEA_Glc) (M15); 3-Hydroxymorphinan; 3-Hydroxymorphinan O-Glucuronide; 4-Aminobutanoate; 4-Amino-5-hydroxymethyl-2-methylpyrimidine; 4-Dehydroxytempol; 4-Dehydroxytempol 1-O-Glucuronide; 4-OH-midazolam-glucuronide; 4-Hydroxydiclofenac; 4-Hydroxydiclofenac Glucuronide; 4-Hydroxybenzyl Ketoprofen; 4-Hydroxybenzyl Ketoprofen Glucuronide; 4-Hydroxy Levamisole (M1); 4-Hydroxy Levamisole Glucuronide; 4-Hydroxymethamphetamine; 4-Hydroxymethamphetamine Glucuronide; 4-Hydroxypropanolol; 4-Hydroxypropranolol Glucuronide; 4-Hydroxytriazolam; 4-Hydroxy Triazolam Glucuronide; 4-Hydroxyvoriconazole; 4-Hydroxyvoriconazole Glucuronide; 4-OH-midazolam; 5-Hydroxy-Sulfapyridine; 5-Hydroxy-Sulfapyridine-O-Glucuronide; 5-hydroxy-fluvastatin; 5-hydroxy-fluvastatin-glucuronide; 6-beta-OH-gliclazide; 6-beta-OH-gliclazide-glucuronide; 6-hydroxy-fluvastatin; 6-hydroxy-fluvastatin-glucuronide; 7-Aminoclonazepam; 7-beta-OH-gliclazide; 7-beta-OH-gliclazide-glucuronide; 7-hydroxy-Efavirenz; 7-hydroxy-Efavirenz Glucuronide; 8,14-Dihydroxyefavirenz; 8,14-Dihydroxyefavirenz Glucuronide; 8-hydroxy-Efavirenz; 8-hydroxy-Efavirenz Glucuronide; chenodeoxycholate; N-Hydroxylated Phenacetin; N-Hydroxylated Phenacetin Glucuronide; R-6-Hydroxywarfarin; R-6-Hydroxywarfarin Glucuronate; R-7-Hydroxywarfarin; R-7-Hydroxy Warfarin Glucuronate; R-8-Hydroxywarfarin; R-8-Hydroxywarfarin Glucuronate; S-4-Hydroxywarfarin; S-4-Hydroxywarfarin Glucuronate; S-6-Hydroxywarfarin; S-6-Hydroxywarfarin Glucuronate; Acetate; Acetyl 4-Aminobenzoylglycine; Acetyl 4-Aminobenzoylglycine Glucuronide; Acetaldehyde; N-acetyl-D-glucosamine; acetaminophen/ paracetamol; Acetaminophen Glucuronide; Acetaminophen glucuronide; (R)-Acetoin; Adenosine; Adenosylcobalamin; D-alanine; L-alanine; L-alanyl-L-aspartate; L-alanyl-L-glutamine; L-alanyl-L-glutamate; L-alanylglycine; L-alanyl-L-histidine; L-alanyl-L-leucine; L-alanyl-L-threonine; 4-Hydroxyalprazolam; 4-Hydroxyalprazolam Glucuronide; Alpha-Hydroxyalprazolam; Alpha-Hydroxyalprazolam Glucuronide; Desmethylalfentanil (AM14); Desmethylalfentanil Glucuronide (AM14 Glucuronide); AM1c (cyclosporine); AM1c-glucuronide (cyclosporine); N-(4-Hydroxyphenyl)Propanamide (AM5); N-(4-Hydroxyphenyl)Propanamide Glucuronide (AM5 Glucuronide); Desmethylnoralfentanil (AM6); Desmethylnoralfentanil Glucuronide (AM6 Glucuronide); Amiodarone; Carboxylamiodarone (M12); Carboxylamiodarone Glucuronide (M19); Amiodarone Glucuronide (M16); 4-Aminobenzoylglycine; 4-Aminobenzoylglycine Glucuronide; Oxidation Product Of M3 M6; Amantadine M6 Glucuronide; 7-Amino Nitrozepam; L-arabinose; Arabinotriose; Arbutin; L-arginine; Arsenobetaine; atorvastatin-acid; atorvastatin-acyl-glucuronide / G2; atorvastatin-ether-glucuronide -G1; atorvastatin-lactone; atorvastatin-lactone-ether-glucuronide / G3; (Bis-(P-Hydroxyphenyl)-Pyridyl-2-Methane; Bis-(P-Hydroxy-Phenyl)-Pyridyl-2-Methane Glucuronide; BILR 355; BILR M10; BILR M12; BILR M14; BILR M15; BILR M16; BILR M7; Bosentan; Bosentan Glucuronide; Biotin; benzoate; Benzoic Acid Glucuronide; calcium(2+); S-carboxy ibuprofen; S-carboxy ibuprofen glucuronide; Carbamazepine; Carbamazepine Glucuronide; Cadmium.
Boundary reactions, extracellular space, both ways: CD6168; CD6168 Glucuronide; cellobiose; L-cysteinylglycine; Chloramphenicol; Chloramphenicol 3-Glucuronide; Choline; Cholate; Choline sulfate; Chloride; Celecoxib; Carboxycelecoxib; Carboxycelecoxib Glucuronide; Celecoxib Glucuronide; Clopidogrel Carboxylic Acid; Clopidogrel Acyl-Beta-D-Glucuronide; Carbon dioxide; Co2+; L-Carnitine; cerivastatin-M1; cerivastatin-M23; crotonobetaine; Cu2+; cerivastatin-M1-glucuronide; cerivastatin-M23-glucuronide; Clonazepam; Deaminated Amiodarone (M5); Deaminated Amiodarone Glucuronide (M14); Diclofenac; Diclofenac Acyl Glucuronide; Di-N-Desethylamiodarone (DDEA); Di-N-Desethylamiodarone Glucuronide Conjugate (DDEA_Glc); Desmethylastemizole; Desmethylastemozole Glucuronide; Gemcitabine; 2,2-Difluorodeoxyuridine; glycochenodeoxycholate; 1,4-Dihydroxy-2-naphthoate; Digoxin; Digoxin 16-Glucuronide; Deleobuvir; Deleobuvir Glucuronide; 5-O-Desmethyl Donepezil; 6-O-Desmethyldonepezil; Donepezil Metabolite M11; Donepezil Metabolite M12; Donepezil Metabolite M13; Donepezil Metabolite M14; Donepezil Metabolite M9; Etravarine Dihydroxylated (M4, M5, M6); Etravarine Dihydroxylated Glucuronide; Dihydroxyvoriconazole; Dihydroxyvoriconazole Glucuronide; Dopamine; 2-deoxy-D-ribose; Dextrorphan; Dextrorphan O-Glucuronide; Efavirenz; Efavirenz Glucuronide; Eltrombopag; Eltrombopag Glucuronide (M2); Eltrombopag M3 (Glucuronide Conjugate); Eltrombopag M4 (Glucuronide Conjugate); Estradiol c; 17beta-estradiol 3-glucosiduronic acid; Estriol c; 16-Glucuronide-estriol; Estrone cytosol; estrone 3-glucosiduronic acid; Ethanol; Ezetimibe; Ezetimibe Glucuronide; Fe2+; Fe3+; Ferrichrome; Folate; Formate; D-Fructose; fluvastatin; fluvstatin-glucuronide; des-isopropyl-dihydro-fluvastatin-tetranor; des-isopropyl-dihydro-fluvastatin-tetranor-glucuronide; D-Galactose; galactitol; D-Glucosamine; gamma-butyrobetaine; glycocholate; glucuronide-conjugate of 3-methoxy-acetaminophen; D-glucose; D-glucuronate; L-glutamine; Galantamine; Galantamine Glucuronide; L-glutamate; Glycine; Glycyl-L-asparagine; Glycyl-L-aspartate; glycine betaine; Glycerol; Gly-Cys; Glycyl-L-glutamine; Glycyl-L-glutamate; Glycylleucine; Glycyl-L-methionine; Glycylphenylalanine; Glycylproline; Glycyl-L-tyrosine; Gemfibrozil; Gemfibrozil 1-O-Beta-Glucuronide; Gemfibrozil M1 (4-Ring Hydroxylated Metabolite); Gemfibrozil M2 (Benzyl Alcohol Metabolite); Gemfibrozil M3 (Benzoic Acid Metabolite); M3 Glucuronide; M2 Glucuronide; M1 Glucuronide; glucuronide-thiomethyl-acetaminophen conjugate; proton; Water; Hg2+; L-histidine; Hesperetin; Hesperetin 3,7-Diglucuronide; Hesperetin 3-O-Glucuronide (Aglycone Of Hesperidin); Hesperetin 3-O-Sulfate; Hesperetin 3-O-Glucuronide 7-Sulfate; Hesperetin 7-O-Glucuronide (Aglycone Of Hesperidin); Hesperetin 7-O-Sulfate; Hesperetin 7-O-Glucuronide 3-Sulfate; Hypoxanthine; ibuprofen-S; ibuprofen acyl glucuronide; L-isoleucine; Indomethacin; Indomethacin Glucuronide; Indinavir; Indanyl Glucuronide M1; Isosorbide 5-Mononitrate; Isosorbide 5-Mononitrate 2-Beta-D-Glucuronide; potassium; Kestose (2 fru, 1 glc inulin-type fructo-oligosaccharide); Kestopentaose (4 fru, 1 glc inulin-type fructo-oligosaccharide); Kestotetraose (3 fru, 1 glc inulin-type fructo-oligosaccharide); Ketoprofen (2-(3-Benzoylphenyl)Propionic Acid); Ketoprofen Glucuronide; D-lactate; L-lactate; Lactulose; Lactose; L-leucine; Losartan-E3174/ losartan-M6.
Boundary reactions, extracellular space, both ways: Losartan; Losartan-N1-glucuronide; Losartan-M4 (glucuronide derivative); Losartan-N2-glucuronide / Losartan-M7; L-lysine; Maltose; Maltohexaose; maltotriose; D-Mannose; mannotriose (beta-1,4); Midazolam; Midazolam Glucuronide; Midazolam-Glucuronide; Melibiose; D-Methionine; L-methionine; L-methionyl-L-alanine; L-methionine-R-sulfoxide; L-Methionine Sulfoxide; magnesium; Misonidazole; Misonidazole Glucuronide; Mn2+; D-Mannitol; Menaquinone 7; Menaquinone 8; Morphine; Morphine 3-Glucuronide; Morphine 6-Glucuronide; Metronidazole; Metronidazole Beta-D-Glucuronide; Sodium; Nicotinate; Nitrosochloramphenicol; Ammonium; Nitrite; Nisoldipine (M5); Nisoldipine (M5) Glucuronide; Norverapamil; Norverapamil Glucuronide; Nitrazepam, Benzalin, Neozepam; O2; O-Desmethylepigalantamine; O-Desmethylepigalantamine Glucuronide; O-Desmethylgalantamine; O-Desmethylgalantamine Glucuronide; Etravarine Monohydroxylated (M1, M2, M3); Etravarine Monohydroxylated Glucuronide (M7); P-Hydroxyphenobarbital; Phenobarbital O-Glucuronide; Ornithine; Lead; Protoheme; p-hydroxyphenylpropionic acid; 3-(3-Hydroxyphenyl)Propionate Glucuronide; Phenacetin Glucuronide; hydrogenphosphate; (R)-Pantothenate; L-proline; Probenecid; Probenecid Acyl Beta-D-Glucuronide; Prontosil; Prontosil Glucuronide; Propranolol; Propranolol Glucuronide; Paroxetine Mi; Paroxetine Mii; Paroxetine Mii Glucuronide; Paroxetine Mi Glucuronide; Putrescine; pitavastatin; pitavastatin-glucuronide; pravastatin; pravastatin glucuronide; Ubiquinone-8; R406; Lactam N-Glucuronide Of R406; R529; Glucuronide R529; Regorafenib; regorafenib-N-ß-glucuronide; Repaglinide; Repaglinide Acyl-Beta-D-Glucuronide; D-ribose; Riboflavin; SKF 104557 (N-Despropyl Ropinirole); SKF 104557 Carbamyl Glucuronide; SKF 96990; SKF 96990 Glucuronide; Hydroxy Ropinirole; SKF 89124 Glucuronide; rosuvastatin; rosuvastatin-glucuronide; Salicin; Sb-611855 (Intermediate Of M3); Sb_Y (Intermediate Of M4); D-glucitol; SCH 488128; SCH 57871; SCH 57871 Glucuronide; D-serine; L-serine; Nw 1689 (N-Dealkylated Safinamide); Nw 1689 Acyl Glucuronide; Sulfathiazole; Sulfathiazole Glucuronide; Siroheme; simvastatin-acyl-glucuronide; 2-Sulfamoylacetylphenol; 2-Sulfamoylacetylphenol Glucuronide; simvastatin dihydroxy acid form; SN-38; SN38 glucuronide; sulfate; Spermidine; Sulfinpyrazone; Sulfinpyrazone Glucuronide; Sulfinpyrazone Sulfone; Sulfinpyrazone Sulfone Glucuronide; Sitagliptin; Sitagliptin M3 (Ether Glucuronide Conjugate Of A Hydroxylated Derivative); Sitagliptin M4 (N-Carbomyl Glucuronide Conjugate); Succinate; Sucrose; N-(2-Methyl-3-Chlorophenyl)-Anthranilic Acid; Taurine; taurocholate; taurochenodeoxycholate; Troglitazone; Troglitazone Glucuronide; Thiamin; L-threonine; thiomethyl-sulphoxide-conjugate-acetaminophen; Tolfenamic Acid; Tolfenamic Acid 1A; Tolfenamic Acid 1B; Tolfenamic Acid 1X; Tolfenamic Acid 2; Tolfenamic Acid 2A; Tolfenamic Acid 3; Tolfenamic Acid 4; N-(2-Hydroxymethyl-3-Chlorophenyl)-Anthranilic Acid; N-(2-Hydroxymethyl-3-Chloro-4-Hydroxyphenyl)-Anthranilic Acid; N-(2-Formyl-3-Chlorophenyl) Anthranilic Acid; N-(2-Methyl-3- Chloro-4-Hydroxyphenyl)-Anthranilic Acid; Tolfenamic Acid M4A; N-(2-Methyl-3-Chloro-5-Hydroxyphenyl)-Anthranilic Acid; Tolfenamic Acid M5A; Tolfenamic Acid M5B; N-(2-Carboxy-3-Chlorophenyl)-Anthranilic Acid.
Boundary reactions, extracellular space, both ways: N-(2-Methyl-3-Chloro-4-Metoxyphenyl)-Anthranilic Acid; Telmisartan; Telmisartan Glucuronide; thiomethyl-conjugate-acetaminophen; Tolcapone; Tolcapone N-Acetyl Amino Metabolite; Tolcapone N-Acetyl Amino Glucuronide; Tolcapone Amine Derivative; Tolcapone Amine Glucuronide; Tolcapone 3-Beta-D-Glucuronide; Tempol 1-O-Glucuronide And 4-O-Glucoside; Tempol 4-O-Glucoside; Tempol 4-O-Glucuronide; Tempol Hydroxylamine; Trehalose; L-tryptophan; thiomethyl-sulphoxide-acetaminophen-glucuronide; Tyramine; L-tyrosine; uracil; L-valine; Xanthine; aldehydo-D-xylose; Zinc.

Genes: OMA_RS14275, OMA_RS15125, OMA_RS13990, OMA_RS19000, OMA_RS14230, OMA_RS15600, OMA_RS15110, OMA_RS10485, OMA_RS19720, OMA_RS14235, OMA_RS13495, OMA_RS14165, OMA_RS17845, OMA_RS17080, OMA_RS15135, OMA_RS12055, OMA_RS21390, OMA_RS14040, OMA_RS15105, OMA_RS13995, OMA_RS20350, OMA_RS11810, OMA_RS08050, OMA_RS15120, OMA_RS11805, OMA_RS08075, OMA_RS15405, OMA_RS07990, OMA_RS18860, OMA_RS19695, OMA_RS10425, OMA_RS13320, OMA_RS08205, OMA_RS15420, OMA_RS11095, OMA_RS19755, OMA_RS15715, OMA_RS13045, OMA_RS16185, OMA_RS19160, OMA_RS11825, OMA_RS15455, OMA_RS19405, OMA_RS15140, OMA_RS18990, OMA_RS15410, OMA_RS11820, OMA_RS15425, OMA_RS17515, OMA_RS10300, OMA_RS17565, OMA_RS15430, OMA_RS09880, OMA_RS13325, OMA_RS11815, OMA_RS18490, OMA_RS18885, OMA_RS13330, OMA_RS15495, OMA_RS15350, OMA_RS15445, OMA_RS15130, OMA_RS15395, OMA_RS21460, OMA_RS09670, OMA_RS15150, OMA_RS10445, OMA_RS15370, OMA_RS11090, OMA_RS15400, OMA_RS10840, OMA_RS08195, OMA_RS15435, OMA_RS13490, OMA_RS17560, OMA_RS15375, OMA_RS09675, OMA_RS15465, OMA_RS08380, OMA_RS15355, OMA_RS15460, OMA_RS09625, OMA_RS15850, OMA_RS10075, OMA_RS10100, OMA_RS15385, OMA_RS15470, OMA_RS15490, OMA_RS15440, OMA_RS15975, OMA_RS15450, OMA_RS15030, OMA_RS16190, OMA_RS19400, OMA_RS15500, OMA_RS17555, OMA_RS15540, OMA_RS15100, OMA_RS15510, OMA_RS15415, OMA_RS16740, OMA_RS19170, OMA_RS15380, OMA_RS15390, OMA_RS18030, OMA_RS14765, OMA_RS19490, OMA_RS17175, OMA_RS14270, OMA_RS15505, OMA_RS14135, OMA_RS19485, OMA_RS15595, OMA_RS10495, OMA_RS18035, OMA_RS10095, OMA_RS15095